SRR9206185.asm1 (Gibbons-Lab/2021_microbiome_course_data): Fructose and mannose metabolism
Organism: an organism or community that the file does not name
8 reactions and 12 genes.
The model file names no subsystems; reactions are grouped by the subsystem or pathway that their identifiers have in BiGG, VMH, KEGG or MetaCyc, so a group may be only a fragment of its pathway.

1. A6PAG
   ATP + D-Galactose => ADP + D-Galactose 6-phosphate + H+  (cytosol)
   Genes: k141_131_17

2. A6PAG2
   ATP + Beta D-Galactose => ADP + D-Galactose 6-phosphate + H+  (cytosol)
   Genes: k141_131_17

3. CD6P
   CTP + D-Fructose 6-phosphate => CDP + D-Fructose 1,6-bisphosphate + H+  (cytosol)
   Genes: k141_149_121

4. D Fructose 1 phosphate D glyceraldehyde 3 phosphate lyase (FBA2), EC 4.1.2.13
   D-Fructose 1-phosphate <=> Dihydroxyacetone phosphate + D-Glyceraldehyde  (cytosol)
   Genes: k141_121_32

5. ID6P
   D-Fructose 6-phosphate + ITP => D-Fructose 1,6-bisphosphate + H+ + IDP  (cytosol)
   Genes: k141_149_121

6. Mannose 1 phosphate guanylyltransferase (MAN1PT), EC 2.7.7.13
   GTP + H+ + D-Mannose 1-phosphate => GDP-D-mannose + Diphosphate  (cytosol)
   Genes: k141_130_22 or k141_13_23 or k141_2_22 or k141_2_9 or k141_73_23

7. D sorbitol dehydrogenase  D fructose producing (SBTD_D2), EC 1.1.1.14, 1.1.1.15
   NAD+ + D-Sorbitol => D-Fructose + H+ + NADH  (cytosol)
   Genes: k141_103_116 or k141_111_4 or k141_128_151 or k141_66_6

8. UTP:D-fructose-6-phosphate 1-phosphotransferase EC:2.7.1.11 (r0191)
   D-Fructose 6-phosphate + UTP => D-Fructose 1,6-bisphosphate + H+ + UDP  (cytosol)
   Genes: k141_149_121